One subsystem of AGORA2 Streptococcus pneumoniae GA47283, a genome-scale metabolic model of Streptococcus pneumoniae GA47283, version 2.01: 30 reactions and 28 genes.

reaction | equation | compartment | EC | gene rule | PMID
6-phospho-beta-glucosidase | Water + Salicin 6-phosphate -> 2-(Hydroxymethyl)phenol + D-Glucose 6-phosphate | cytosol | 3.2.1.86 | SPAR91_RS05370 or SPAR91_RS06480 or SPAR91_RS07135 | -
alpha-D-Glucose 6-phosphate ketol-isomerase | D-Glucose 6-phosphate <-> beta-D-glucose 6-phosphate | cytosol | 5.3.1.9 | SPAR91_RS13420 | -
beta-D-Glucose 6-phosphate ketol-isomerase | beta-D-glucose 6-phosphate <-> D-Fructose 6-phosphate | cytosol | 5.3.1.9 | SPAR91_RS13420 | -
Phosphofructokinase | ATP + D-Fructose 6-phosphate -> ADP + D-Fructose 1,6-bisphosphate + proton | cytosol | 2.7.1.11 | 760832.3.911_22.peg | -
Fructose-Bisphosphate Aldolase | D-Fructose 1,6-bisphosphate <-> Dihydroxyacetone phosphate + Glyceraldehyde 3-phosphate | cytosol | 4.1.2.13 | 760832.3.571_5.peg | -
Triose-Phosphate Isomerase | Dihydroxyacetone phosphate <-> Glyceraldehyde 3-phosphate | cytosol | 5.3.1.1 | 760832.3.1510_45.peg | -
glyceraldehyde-3-phosphate dehydrogenase (NADP+) irreversible | Glyceraldehyde 3-phosphate + Water + Nicotinamide adenine dinucleotide phosphate -> 3-Phospho-D-glycerate + 2 proton + Nicotinamide adenine dinucleotide phosphate - reduced | cytosol | - | SPAR91_RS09110 | -
Phosphoglycerate Kinase | 3-Phospho-D-glycerate + ATP <-> 3-Phospho-D-glyceroyl phosphate + ADP | cytosol | 2.7.2.3 | 760832.3.474_30.peg | -
Glyceraldehyde-3-Phosphate Dehydrogenase | Glyceraldehyde 3-phosphate + Nicotinamide adenine dinucleotide + hydrogenphosphate <-> 3-Phospho-D-glyceroyl phosphate + proton + Nicotinamide adenine dinucleotide - reduced | cytosol | 1.2.1.12, 1.2.1.59 | 760832.3.1957_11.peg | -
D-Glyceraldehyde-3-phosphate:NADP+ oxidoreductase(phosphorylating) | Glyceraldehyde 3-phosphate + Nicotinamide adenine dinucleotide phosphate + hydrogenphosphate <-> 3-Phospho-D-glyceroyl phosphate + proton + Nicotinamide adenine dinucleotide phosphate - reduced | cytosol | 1.2.1.13, 1.2.1.59 | 760832.3.1124_12.peg | -
Phosphoglycerate Mutase | D-Glycerate 2-phosphate <-> 3-Phospho-D-glycerate | cytosol | 5.4.2.1, 5.4.2.11, 5.4.2.12 | 760832.3.1595_33.peg | -
Glucose-6-Phosphate Isomerase | D-Glucose 6-phosphate <-> D-Fructose 6-phosphate | cytosol | 5.3.1.9 | 760832.3.2022_27.peg | -
Phosphoglucomutase | D-Glucose 1-phosphate <-> D-Glucose 6-phosphate | cytosol | 5.4.2.2, 5.4.2.5, 5.4.2.8 | SPAR91_RS10415 | -
Salicin 6 phosphate glucohydrolase | Water + Salicin 6-phosphate -> 2-(Hydroxymethyl)phenol + beta-D-glucose 6-phosphate | cytosol | 3.2.1.86 | SPAR91_RS07135 or SPAR91_RS06480 or SPAR91_RS05370 | -
Arbutin 6-phosphate glucohydrolase | Arbutin 6-phosphate + Water -> D-Glucose 6-phosphate + Hydroquinone | cytosol | 3.2.1.86 | SPAR91_RS05370 or SPAR91_RS06480 or SPAR91_RS07135 | -
Arbutin 6-phosphate glucohydrolase | Arbutin 6-phosphate + Water -> beta-D-glucose 6-phosphate + Hydroquinone | cytosol | 3.2.1.86 | SPAR91_RS05370 or SPAR91_RS07135 or SPAR91_RS06480 | -
Acetyl Coenzyme A Synthetase | Acetate + ATP + Coenzyme A -> Acetyl-CoA + AMP + Diphosphate | cytosol | 6.2.1.1 | - | -
pyruvate dehydrogenase (dihydrolipoamide) reversible | S-Acetyldihydrolipoamide + Coenzyme A <-> Acetyl-CoA + dihydrolipoamide | cytosol | 2.3.1.12 | SPAR91_RS09235 | -
pyruvate dehydrogenase (dihydrolipoamide dehydrogenase) | dihydrolipoamide + Nicotinamide adenine dinucleotide -> proton + lipoamide + Nicotinamide adenine dinucleotide - reduced | cytosol | 1.8.1.4 | SPAR91_RS09230 or SPAR91_RS10870 | -
alcohol dehydrogenase (ethanol) | Ethanol + Nicotinamide adenine dinucleotide <-> Acetaldehyde + proton + Nicotinamide adenine dinucleotide - reduced | cytosol | 1.1.1.1, 1.1.1.71 | SPAR91_RS05300 or SPAR91_RS12130 | -
6-phospho-beta-glucosidase | 6-Phospho-beta-D-glucosyl-(1,4)-D-glucose + Water -> D-Glucose 6-phosphate + D-glucose | cytosol | 3.2.1.86 | SPAR91_RS05370 or SPAR91_RS06480 or SPAR91_RS07135 | -
aldose 1-epimerase (glucose), reversible | beta D-glucose <-> D-glucose | cytosol | 5.1.3.3 | SPAR91_RS04320 | -
Hexokinase (D-Glucose:ATP) | ATP + D-glucose -> ADP + D-Glucose 6-phosphate + proton | cytosol | 2.7.1.1, 2.7.1.2 | SPAR91_RS06875 | -
Enolase | D-Glycerate 2-phosphate <-> Water + Phosphoenolpyruvate | cytosol | 4.2.1.11 | 760832.3.1133_3.peg | -
Pyruvate Kinase | ADP + proton + Phosphoenolpyruvate -> ATP + Pyruvate | cytosol | 2.7.1.40 | 760832.3.912_36.peg | -
L-Lactate Dehydrogenase | L-lactate + Nicotinamide adenine dinucleotide <-> proton + Nicotinamide adenine dinucleotide - reduced + Pyruvate | cytosol | 1.1.1.27 | - | -
fructose-1-phosphate kinase | ATP + D-Fructose 1-phosphate -> ADP + D-Fructose 1,6-bisphosphate + proton | cytosol | 2.7.1.56 | SPAR91_RS08025 and SPAR91_RS09350 | -
glucose-1-phosphate adenylyltransferase | ATP + D-Glucose 1-phosphate + proton -> ADP alpha-D-glucoside(2-) + Diphosphate | cytosol | 2.7.7.27 | SPAR91_RS09120 and SPAR91_RS09125 | -
ATPD-glucose 6-phosphotransferase | ATP + beta D-glucose -> ADP + beta-D-glucose 6-phosphate + proton | cytosol | 2.7.1.1 | SPAR91_RS06875 | -
Phosphofructokinase | ATP + D-Tagatose 6-phosphate -> ADP + proton + D-Tagatose 1,6-biphosphate | cytosol | 2.7.1.11 | (SPAR91_RS09350 and SPAR91_RS08025) or SPAR91_RS08125 | -

Subsystem: Glycolysis/gluconeogenesis